Nitrotoluene degradation - Rhodopseudomonas palustris TIE-1
KEGG pathway rpt00633
Organism: Rhodopseudomonas palustris TIE-1 (Prokaryotes > Bacteria > Alphaproteobacteria > Rhodopseudomonas)
Projected from a reference pathway through KEGG orthologs, so not all of it need apply to this organism.
Class: Metabolism > Xenobiotics biodegradation and metabolism

Reactions
* Trinitrotoluene => 4-Hydroxylamino-2,6-dinitrotoluene. Trinitrotoluene + 2 NADPH + 2 H+ <=> 4-Hydroxylamino-2,6-dinitrotoluene + 2 NADP+ + H2O (R08014, EC 1.-.-.-). Catalysed by N-ethylmaleimide reductase: Rpal_4888.
* 2,4-Diamino-6-nitrotoluene <=> 2,4-Diamino-6-hydroxylaminotoluene (R08034, EC 1.12.99.6). Catalysed by hydrogenase large subunit: Rpal_1155; hydrogenase small subunit: Rpal_1154; uptake hydrogenase small subunit: Rpal_1152; uptake hydrogenase large subunit: Rpal_1153.
* Trinitrotoluene => 4-Hydroxylamino-2,6-dinitrotoluene. Trinitrotoluene + 2 NADH + 2 H+ <=> 4-Hydroxylamino-2,6-dinitrotoluene + 2 NAD+ + H2O (R08017, EC 1.-.-.-). Catalysed by N-ethylmaleimide reductase: Rpal_4888.
* Trinitrotoluene => 2-Hydroxylamino-4,6-dinitrotoluene. Trinitrotoluene + 2 NADH + 2 H+ <=> 2-Hydroxylamino-4,6-dinitrotoluene + 2 NAD+ + H2O (R08042, EC 1.-.-.-). Catalysed by N-ethylmaleimide reductase: Rpal_4888.
